Photobacterium profundum SS9 SEED model (ModelSEED/ProjectNotebooks): Methylcitrate cycle
Organism: Photobacterium profundum SS9
6 reactions and 6 genes.

- Methylisocitrate <=> H2O + cis-2-Methylaconitate in the cytosol. (2S,3R)-3-Hydroxybutane-1,2,3-tricarboxylate hydro-lyase (EC 4.2.1.99), encoded by peg.5407.
- 2-Methylcitrate <=> H2O + cis-2-Methylaconitate in the cytosol. 2-Hydroxybutane-1,2,3-tricarboxylate hydro-lyase (EC 4.2.1.79), encoded by peg.251.
- PPi + Propinol adenylate => ATP + H+ + Propionate in the cytosol. Propanoate:CoA ligase (AMP-forming) (EC 6.2.1.1), encoded by peg.5598.
- Methylisocitrate <=> Pyruvate + Succinate in the cytosol. (2S,3R)-3-Hydroxybutane-1,2,3-tricarboxylate pyruvate-lyase (EC 4.1.3.30), encoded by peg.249.
- CoA + Propinol adenylate => AMP + Propionyl-CoA in the cytosol. Propinol adenylate:CoA ligase (AMP-forming) (EC 6.2.1.1), encoded by peg.5598.
- H2O + Oxaloacetate + Propionyl-CoA => CoA + H+ + 2-Methylcitrate in the cytosol. 2-Methylcitrate oxaloacetate-lyase (EC 2.3.3.5), encoded by (peg.250) or (peg.3493).